Lactobacillus plantarum CMPG5300 (Tjmoutinho/Lactobacillus): Geraniol degradation
Organism: Lactiplantibacillus plantarum CMPG5300
4 reactions and 2 genes.
The model file names no subsystems; reactions are grouped by the subsystem or pathway that their identifiers have in BiGG, VMH, KEGG or MetaCyc, so a group may be only a fragment of its pathway.

- H2O + NAD + Geranial ⇌ NADH + 2 H+ + Geranic acid in the cytosol. rxn07875 (EC 1.2.1.-, 1.2.1.86), encoded by 1304889_._3_._peg_._2223.
- 3-Hydroxy-3-(4-methylpent-3-en-1-yl)glutaryl-CoA ⇌ Acetate + 7-Methyl-3-oxo-6-octenoyl-CoA in the cytosol. 3-hydroxy-3-(4-methylpent-3-en-1-yl)glutaryl-CoA acetate-lyase (7-methyl-3-oxooct-6-enoyl-CoA-forming) (EC 4.1.3.26, 4.1.3.4), encoded by 1304889_._3_._peg_._3065.
- H2O + NAD + (R)-(+)-Citronellal ⇌ NADH + 2 H+ + Citronellate in the cytosol. rxn07876 (EC 1.2.1.-), encoded by 1304889_._3_._peg_._2223.
- H2O + NAD + (S)-(-)-Citronellal ⇌ NADH + 2 H+ + Citronellate in the cytosol. rxn07885 (EC 1.2.1.-), encoded by 1304889_._3_._peg_._2223.

Genes: 1304889_._3_._peg_._2223, 1304889_._3_._peg_._3065